2-methylcitrate cycle I in an organism or community that the file does not name
Subsystem of output_orthofinder_from_CFT073 (PaulineGHG/aucomana), a genome-scale metabolic model of an organism or community that the file does not name. It holds 5 reactions and 5 genes.

1. Aconitate hydratase 2
   (2R,3S)-2-methylisocitrate <-> cis-2-methylaconitate + H2O  (cytosol)
   Genes: EC042_0117

2. 2-methylcitrate dehydratase
   (2S,3S)-2-methylcitrate <-> cis-2-methylaconitate + H2O  (cytosol)
   Genes: EC042_0370

3. Probable methylisocitrate lyase
   (2R,3S)-2-methylisocitrate <-> succinate + pyruvate  (cytosol)
   Genes: EC042_0367

4. Propionate--CoA ligase
   CoA + propanoate + ATP -> propanoyl-CoA + diphosphate + AMP  (cytosol)
   Genes: EC042_0371

5. 2-methylcitrate synthase
   propanoyl-CoA + H2O + oxaloacetate <-> (2S,3S)-2-methylcitrate + CoA + H+  (cytosol)
   Genes: EC042_0369

Genes: EC042_0370, EC042_0369, EC042_0117, EC042_0367, EC042_0371